Nucleotide interconversion in Bifidobacterium animalis lactis AD011
Subsystem of AGORA 1.03 Bifidobacterium animalis lactis AD011, a genome-scale metabolic model of Bifidobacterium animalis lactis AD011. It holds 54 reactions and 22 genes.

1. Adenylate Kinase (ADK1), EC 2.7.4.3
   AMP + ATP ⇌ 2 ADP  (cytosol)
   Genes: 442563.3.peg.407

2. adenylate kinase (Inorganic triphosphate) (ADK2), EC 2.7.4.3
   AMP + triphosphate(5-) ⇌ ADP + Diphosphate  (cytosol)
   Genes: 442563.3.peg.407

3. Adentylate Kinase (GTP) (ADK3), EC 2.7.4.10, 2.7.4.4
   AMP + GTP ⇌ ADP + GDP  (cytosol)
   Genes: 442563.3.peg.407

4. Adenylate Cyclase (ADNCYC), EC 4.6.1.1
   ATP → 3,5-cyclic AMP(1-) + Diphosphate  (cytosol)
   Genes: 442563.3.peg.86

5. ADPribose Diphosphatase (ADPRDP), EC 3.6.1.13
   ADPribose + H2O → AMP + 2 H+ + alpha-D-Ribose 5-phosphate  (cytosol)
   Genes: 442563.3.peg.1556 or 442563.3.peg.1560

6. Adenylosuccinate Synthase (ADSS), EC 6.3.4.4
   L-aspartate(1-) + GTP + IMP → N6-(1,2-Dicarboxyethyl)-AMP + GDP + 2 H+ + phosphate  (cytosol)
   Genes: 442563.3.peg.126

7. 3, 5-Bisphosphate Nucleotidase (BPNT), EC 3.1.3.7, 3.1.3.97
   H2O + adenosine 3,5-bismonophosphate(4-) → AMP + phosphate  (cytosol)

8. cytidine kinase (GTP) (CYTDK2), EC 2.7.1.213, 2.7.1.48
   Cytidine + GTP → CMP + GDP + H+  (cytosol)

9. Deoxyguanylate Kinase (dGMP:ATP) (DGK1), EC 2.7.4.12, 2.7.4.13, 2.7.4.8
   ATP + dGMP ⇌ ADP + dGDP  (cytosol)
   Genes: 442563.3.peg.1213

10. adenylate kinase (dGTP) (ADK9)
   AMP + dGTP ⇌ ADP + dGDP  (cytosol)
   Genes: 442563.3.peg.407

11. Nucleoside-Diphosphate Kinase (ATP:dGDP) (NDPK5), EC 2.7.4.6
   ATP + dGDP ⇌ ADP + dGTP  (cytosol)

12. IMP Dehydrogenase (IMPD), EC 1.1.1.205
   H2O + IMP + NAD+ → H+ + NADH + Xanthosine 5-phosphate  (cytosol)
   Genes: 442563.3.peg.1105 or 442563.3.peg.1352

13. GMP Synthase (GMPS2), EC 6.3.5.2
   ATP + L-glutamine + H2O + Xanthosine 5-phosphate → AMP + L-glutamate(1-) + GMP + 2 H+ + Diphosphate  (cytosol)
   Genes: 442563.3.peg.1549

14. Guanylate Kinase (GMP:ATP) (GK1), EC 2.7.4.8
   ATP + GMP ⇌ ADP + GDP  (cytosol)
   Genes: 442563.3.peg.1213

15. guanylate kinase (GMPdATP) (GK2), EC 2.7.4.8
   dATP + GMP ⇌ dADP + GDP  (cytosol)
   Genes: 442563.3.peg.1213

16. adenylate kinase (dATP) (ADK7)
   AMP + dATP ⇌ ADP + dADP  (cytosol)
   Genes: 442563.3.peg.407

17. Nucleoside-Diphosphate Kinase (ATP:dADP) (NDPK8), EC 2.7.4.6
   ATP + dADP ⇌ ADP + dATP  (cytosol)

18. ATP:AMP Phosphotransferase Ec:2.7.4.11 (r0345)
   ATP + dAMP(2-) ⇌ ADP + dADP  (cytosol)
   Genes: 442563.3.peg.407

19. 5-Nucleotidase (GMP) (NTD9), EC 3.1.3.5
   GMP + H2O → Guanosine + phosphate  (cytosol)
   Genes: 442563.3.peg.468

20. Guanosine ribohydrolase (GNNUC), EC 3.2.2.1, 3.2.2.8
   Guanosine + H2O → Guanine + D-ribose  (cytosol)
   Genes: 442563.3.peg.666 or 442563.3.peg.722

21. 5-Nucleotidase (XMP) (NTD10), EC 3.1.3.5
   H2O + Xanthosine 5-phosphate → phosphate + xanthosine  (cytosol)
   Genes: 442563.3.peg.468

22. Xanthosine hydrolase (XTSNH), EC 3.2.2.1
   H2O + xanthosine → D-ribose + Xanthine  (cytosol)
   Genes: 442563.3.peg.666 or 442563.3.peg.722

23. Inosine hydrolase (INSH), EC 3.2.2.1, 3.2.2.2, 3.2.2.8
   H2O + Inosine → Hypoxanthine + D-ribose  (cytosol)
   Genes: 442563.3.peg.666 or 442563.3.peg.722

24. Nucleoside-Diphosphate Kinase (ATP:GDP) (NDPK1), EC 2.7.4.6
   ATP + GDP ⇌ ADP + GTP  (cytosol)

25. Nucleoside-Diphosphate Kinase (ATP:UDP) (NDPK2), EC 2.7.4.6
   ATP + UDP ⇌ ADP + UTP  (cytosol)

26. CTP Synthase (NH3) (CTPS1), EC 6.3.4.2
   ATP + Ammonium + UTP → ADP + CTP + 2 H+ + phosphate  (cytosol)
   Genes: 442563.3.peg.1498

27. adenylate kinase (CTP) (ADK5)
   AMP + CTP ⇌ ADP + CDP  (cytosol)
   Genes: 442563.3.peg.407

28. Nucleoside-Diphosphate Kinase (ATP:CDP) (NDPK3), EC 2.7.4.6
   ATP + CDP ⇌ ADP + CTP  (cytosol)

29. dCTP deaminase (DCTPD2), EC 3.5.4.13
   CTP + H2O + H+ → Ammonium + UTP  (cytosol)
   Genes: 442563.3.peg.1601

30. ribonucleoside-triphosphate reductase (UTP) (RNTR4), EC 1.17.4.2
   Reduced thioredoxin + UTP → dUTP + H2O + Oxidized thioredoxin  (cytosol)
   Genes: 442563.3.peg.546

31. adenylate kinase (dUTP) (ADK11)
   AMP + dUTP ⇌ ADP + dUDP  (cytosol)
   Genes: 442563.3.peg.407

32. Nucleoside-Diphosphate Kinase (ATP:dUDP) (NDPK6), EC 2.7.4.6
   ATP + dUDP ⇌ ADP + dUTP  (cytosol)

33. ATP:dUMP Phosphotransferase (URIDK3)
   ATP + dUMP ⇌ ADP + dUDP  (cytosol)
   Genes: 442563.3.peg.1358

34. Uridine triphosphate:AMP phosphotransferase (UTPATPT)
   AMP + UTP ⇌ ADP + UDP  (cytosol)
   Genes: 442563.3.peg.407

35. ribonucleoside-triphosphate reductase (CTP) (RNTR3), EC 1.17.4.2
   CTP + Reduced thioredoxin → dCTP + H2O + Oxidized thioredoxin  (cytosol)
   Genes: 442563.3.peg.546

36. adenylate kinase (dCTP) (ADK8)
   AMP + dCTP ⇌ ADP + dCDP  (cytosol)
   Genes: 442563.3.peg.407

37. Nucleoside-Diphosphate Kinase (ATP:dCDP) (NDPK7), EC 2.7.4.6
   ATP + dCDP ⇌ ADP + dCTP  (cytosol)

38. dCTP deaminase (DCTPD), EC 3.5.4.13
   dCTP + H2O + H+ → dUTP + Ammonium  (cytosol)
   Genes: 442563.3.peg.1601

39. Ribonucleoside-Diphosphate Reductase (CDP) (RNDR3), EC 1.17.4.1
   CDP + Reduced thioredoxin → dCDP + H2O + Oxidized thioredoxin  (cytosol)
   Genes: 442563.3.peg.329 and 442563.3.peg.330 and 442563.3.peg.331

40. Nucleoside-Diphosphate Kinase (ATP:IDP) (NDPK9), EC 2.7.4.6
   ATP + IDP(3-) ⇌ ADP + ITP(3-)  (cytosol)

41. 5-Nucleotidase (dAMP) (NTD6), EC 3.1.3.5, 3.1.3.89
   dAMP(2-) + H2O → 2-deoxyadenosine + phosphate  (cytosol)
   Genes: 442563.3.peg.468

42. Deoxyadenosine Deaminase (DADA), EC 3.5.4.4
   2-deoxyadenosine + H2O + H+ → Deoxyinosine + Ammonium  (cytosol)
   Genes: 442563.3.peg.1539

43. 5-Nucleotidase (AMP) (NTD7), EC 3.1.3.5
   AMP + H2O → Adenosine + phosphate  (cytosol)
   Genes: 442563.3.peg.468

44. 5-Nucleotidase (dGMP) (NTD8), EC 3.1.3.5, 3.1.3.89
   dGMP + H2O → Deoxyguanosine + phosphate  (cytosol)
   Genes: 442563.3.peg.468

45. Ribonucleoside-Diphosphate Reductase (ADP) (RNDR1), EC 1.17.4.1
   ADP + Reduced thioredoxin → dADP + H2O + Oxidized thioredoxin  (cytosol)
   Genes: 442563.3.peg.329 and 442563.3.peg.330 and 442563.3.peg.331

46. Ribonucleoside-Diphosphate Reductase (GDP) (RNDR2), EC 1.17.4.1
   GDP + Reduced thioredoxin → dGDP + H2O + Oxidized thioredoxin  (cytosol)
   Genes: 442563.3.peg.329 and 442563.3.peg.330 and 442563.3.peg.331

47. Ribonucleoside-Diphosphate Reductase (UDP) (RNDR4), EC 1.17.4.1
   Reduced thioredoxin + UDP → dUDP + H2O + Oxidized thioredoxin  (cytosol)
   Genes: 442563.3.peg.329 and 442563.3.peg.330 and 442563.3.peg.331

48. ribonucleoside-triphosphate reductase (ATP) (RNTR1), EC 1.17.4.2
   ATP + Reduced thioredoxin → dATP + H2O + Oxidized thioredoxin  (cytosol)
   Genes: 442563.3.peg.546

49. ribonucleoside-triphosphate reductase (GTP) (RNTR2), EC 1.17.4.2
   GTP + Reduced thioredoxin → dGTP + H2O + Oxidized thioredoxin  (cytosol)
   Genes: 442563.3.peg.546

50. Thymidylate Synthase (TMDS), EC 2.1.1.45
   dUMP + 5,10-Methylenetetrahydrofolate → 7,8-Dihydrofolate + dTMP  (cytosol)
   Genes: 442563.3.peg.460

51. DTMP Kinase (DTMPK), EC 2.7.4.12, 2.7.4.13, 2.7.4.9
   ATP + dTMP → ADP + dTDP  (cytosol)
   Genes: 442563.3.peg.223

52. adenylate kinase (dTTP) (ADK10)
   AMP + dTTP ⇌ ADP + dTDP  (cytosol)
   Genes: 442563.3.peg.407

53. Nucleoside-Diphosphate Kinase (ATP:dTDP) (NDPK4), EC 2.7.4.6
   ATP + dTDP ⇌ ADP + dTTP  (cytosol)

54. UMP Kinase (UMPK), EC 2.7.4.14, 2.7.4.22, 2.7.4.4
   ATP + UMP ⇌ ADP + UDP  (cytosol)
   Genes: 442563.3.peg.1358